# Cardiolipin Biosynthesis CL(22:5(7Z,10Z,13Z,16Z,19Z)/14:0/16:1(9Z)/18:0) (SMP0308495)

Organism: Mus musculus
Category: Metabolite Pathway / Metabolic

## Summary
Cardiolipin (CL) is an important component of the inner mitochondrial membrane where it constitutes about 20% of the total lipid composition. It is essential for the optimal function of numerous enzymes that are involved in mitochondrial energy metabolism (Wikipedia). Cardiolipin biosynthesis occurs mainly in the mitochondria, but there also exists an alternative synthesis route for CDP-diacylglycerol that takes place in the endoplasmic reticulum. This second route may supplement this pathway. All membrane-localized enzymes are coloured dark green in the image. First, dihydroxyacetone phosphate (or glycerone phosphate) from glycolysis is used by the cytosolic enzyme glycerol-3-phosphate dehydrogenase [NAD(+)] to synthesize sn-glycerol 3-phosphate. Second, the mitochondrial outer membrane enzyme glycerol-3-phosphate acyltransferase esterifies an acyl-group to the sn-1 position of sn-glycerol 3-phosphate to form 1-acyl-sn-glycerol 3-phosphate (lysophosphatidic acid or LPA). Third, the enzyme 1-acyl-sn-glycerol-3-phosphate acyltransferase converts LPA into phosphatidic acid (PA or 1,2-diacyl-sn-glycerol 3-phosphate) by esterifying an acyl-group to the sn-2 position of the glycerol backbone. PA is then transferred to the inner mitochondrial membrane to continue cardiolipin synthesis. Fourth, magnesium-dependent phosphatidate cytidylyltransferase catalyzes the conversion of PA into CDP-diacylglycerol. Fifth, CDP-diacylglycerol--glycerol-3-phosphate 3-phosphatidyltransferase synthesizes phosphatidylglycerophosphate (PGP). Sixth, phosphatidylglycerophosphatase and protein-tyrosine phosphatase dephosphorylates PGP to form phosphatidylglycerol (PG). Last, cardiolipin synthase catalyzes the synthesis of cardiolipin by transferring a phosphatidyl group from a second CDP-diacylglycerol to PG. It requires a divalent metal cation cofactor.

## References
PMID 3027100, PMID 3755721, PMID 3015943, PMID 1721057, PMID 16682971, PMID 16141072